Triacylglycerol Metabolism TG(10:0/10:0/22:1(13Z)) (SMP0006758, PW007616)

Organism: Saccharomyces cerevisiae
Category: Metabolite Pathway / Metabolic

Reactions and transport:
1. long-chain fatty acyl-CoA + Glycerol 3-phosphate => Coenzyme A + LPA(10:0/0:0); catalysed by Glycerol-3-phosphate O-acyltransferase (GPT2, SCT1); EC 2.3.1.15,2.3.1.42
2. LPA(10:0/0:0) + long-chain fatty acyl-CoA => Coenzyme A + PA(10:0/10:0); catalysed by oleoyl-CoA: lysophosphatidate acyltransferase (LOA1, ALE1, TGL4, SLC1, TGL5); EC 2.3.1.23,2.3.1.51
3. Water + PA(10:0/10:0) => DG(10:0/10:0/0:0) + Phosphate; catalysed by Phosphatidic acid phosphohydrolase 1 (PAH1); EC 3.1.3.4
4. DG(10:0/10:0/0:0) + Cytidine triphosphate => CDP + Hydrogen Ion + PA(10:0/10:0); catalysed by CTP-dependent diacylglycerol kinase 1 (DGK1); EC 2.7.1.174
5. DG(10:0/10:0/0:0) + Water => Palmitic acid + Hydrogen Ion + MG(22:1(13Z)/0:0/0:0); catalysed by Lipase 3 (TGL3); EC 3.1.1.3
6. Water + MG(22:1(13Z)/0:0/0:0) => Glycerol + Palmitic acid + Hydrogen Ion; catalysed by Monoglyceride lipase (YJU3); EC 3.1.1.23
7. DG(10:0/10:0/0:0) + MG(22:1(13Z)/0:0/0:0) => TG(10:0/10:0/22:1(13Z))
8. Water + TG(10:0/10:0/22:1(13Z)) => DG(10:0/10:0/0:0) + Hydrogen Ion + Fatty Acid; catalysed by triacylglycerol lipase complex (TGL3, TGL4, TGL5, TGL1, TGL2); EC 3.1.1.13
9. DG(10:0/10:0/0:0) + long-chain fatty acyl-CoA => Coenzyme A + TG(10:0/10:0/22:1(13Z)); catalysed by Diacylglycerol O-acyltransferase 1 (DGA1); EC 2.3.1.20,2.3.1.22
10. long-chain fatty acyl-CoA + Glycerol 3-phosphate => Coenzyme A + LPA(10:0/0:0); catalysed by glycerol-3-phosphate O-acyltransferase / dihydroxyacetone phosphate acyltransferase (GPT2); EC 2.3.1.15,2.3.1.42

Proteins:
Lipase 3 (TGL3, P40308); Lipase 2 (TGL2, P54857); Lipase 5 (TGL5, Q12043); Lipase 4 (TGL4, P36165); Diacylglycerol O-acyltransferase 1 (DGA1, Q08650); Sterol esterase TGL1 (TGL1, P34163); Monoglyceride lipase (YJU3, P28321); Glycerol-3-phosphate O-acyltransferase 2 (GPT2, P36148); Glycerol-3-phosphate O-acyltransferase 1 (SCT1, P32784); acyl-CoA:lyso-phospholipid acyltransferase (ALE1, Q08548); Probable 1-acyl-sn-glycerol-3-phosphate acyltransferase (SLC1, P33333); Lysophosphatidic acid:oleoyl-CoA acyltransferase 1 (LOA1, Q06508); glycerol-3-phosphate O-acyltransferase / dihydroxyacetone phosphate acyltransferase (GPT2, P36148); CTP-dependent diacylglycerol kinase 1 (DGK1, Q12382); Phosphatidic acid phosphohydrolase 1 (PAH1, P32567)

Metabolites:
CDP; Coenzyme A; Cytidine triphosphate; DG(10:0/10:0/0:0); Fatty Acid; Glycerol; Glycerol 3-phosphate; Hydrogen Ion; LPA(10:0/0:0); MG(22:1(13Z)/0:0/0:0); PA(10:0/10:0); Palmitic acid; Phosphate; TG(10:0/10:0/22:1(13Z)); Water; long-chain fatty acyl-CoA

Description:
A triglyceride (TG, triacylglycerol, TAG, or triacylglyceride) is an ester derived from glycerol and three fatty acids. The biosynthesis of triacylglycerol is localized to the endoplasmic reticulum membrane and starts with glycerol 3-phosphate reacting with acyl-CoA through a glycerol-3-phosphate O-acyltransferase resulting in the release of lysophosphatidic acid (LPA). This, in turn, reacts with an acyl-CoA through a lipase complex resulting in the release of CoA and phosphatidic acid. Phosphatidic acid reacts with water through a phosphatidic acid phosphohydrolase 1 resulting in the release of a phosphate and a diacylglycerol. This reaction can be reversed through a CTP-dependent diacylglycerol kinase. The diacylglycerol reacts in the endoplasmic reticulum with an acyl-CoA through a diacylglycerol O-acyltransferase resulting in the release of coenzyme A and a triacylglycerol. Triacylglycerol metabolism begins with a reaction with water through lipase resulting in the release of a fatty acid, hydrogen ion, and a diacylglycerol. Diacylglycerol then reacts with a lipase 3 resulting in the release of a fatty acid and a monoacylglycerol. Monoacylglycerol reacts with monoglyceride lipase resulting in the release of a fatty acid in glycerol.

References:
PMID 10515935, PMID 16916618, PMID 16267052, PMID 11544256, PMID 8196765, PMID 24374639, PMID 7608137, PMID 1332308, PMID 9169874, PMID 8972579, PMID 8203164, PMID 8408076, PMID 9169867, PMID 9200815